# Porphyrin metabolism - Escherichia coli ATCC 8739
KEGG pathway ecl00860
Organism: Escherichia coli ATCC 8739 (Prokaryotes > Bacteria > Enterobacteria > Escherichia)
Derived from the reference map by orthology, which does not show that the pathway is active here.
Class: Metabolism > Metabolism of cofactors and vitamins

[Heme biosynthesis, plants and bacteria, glutamate => heme (module M00121, complete in this genome)]
Step 1: L-Glutamate => L-Glutamyl-tRNA(Glu). tRNA(Glu) + L-Glutamate + ATP <=> L-Glutamyl-tRNA(Glu) + Diphosphate + AMP (R05578, EC 6.1.1.17). Catalysed by glutamyl-tRNA synthetase: EcolC_1272.
Step 2: L-Glutamyl-tRNA(Glu) => (S)-4-Amino-5-oxopentanoate. L-Glutamyl-tRNA(Glu) + NADPH + H+ <=> (S)-4-Amino-5-oxopentanoate + tRNA(Glu) + NADP+ (R04109, EC 1.2.1.70). Catalysed by glutamyl-tRNA reductase: EcolC_2416.
Step 3: (S)-4-Amino-5-oxopentanoate => 5-Aminolevulinate. 5-Aminolevulinate <=> (S)-4-Amino-5-oxopentanoate (R02272, EC 5.4.3.8). Catalysed by glutamate-1-semialdehyde 2,1-aminomutase: EcolC_3505.
Step 4: 5-Aminolevulinate => Porphobilinogen. 2 5-Aminolevulinate <=> Porphobilinogen + 2 H2O (R00036, EC 4.2.1.24). Catalysed by porphobilinogen synthase: EcolC_3259.
Step 5: Porphobilinogen => Hydroxymethylbilane. 4 Porphobilinogen + H2O <=> Hydroxymethylbilane + 4 Ammonia (R00084, EC 2.5.1.61). Catalysed by hydroxymethylbilane synthase: EcolC_4202.
Step 6: Hydroxymethylbilane => Uroporphyrinogen III. Hydroxymethylbilane <=> Uroporphyrinogen III + H2O (R03165, EC 4.2.1.75). Catalysed by uroporphyrinogen-III synthase: EcolC_4203.
Step 7: Uroporphyrinogen III => Coproporphyrinogen III. Uroporphyrinogen III <=> Coproporphyrinogen III + 4 CO2 (R03197, EC 4.1.1.37). Catalysed by uroporphyrinogen decarboxylase: EcolC_4028.
Step 8: Coproporphyrinogen III => Protoporphyrinogen IX. Coproporphyrinogen III + Oxygen <=> Protoporphyrinogen IX + 2 CO2 + 2 H2O (R03220, EC 1.3.3.3). Catalysed by coproporphyrinogen III oxidase: EcolC_1243. Alternatively: Coproporphyrinogen III + 2 S-Adenosyl-L-methionine <=> Protoporphyrinogen IX + 2 CO2 + 2 L-Methionine + 2 5'-Deoxyadenosine (R06895, EC 1.3.98.3). Catalysed by oxygen-independent coproporphyrinogen III oxidase: EcolC_4149.
Step 9: Protoporphyrinogen IX => Protoporphyrin. Protoporphyrinogen IX + 3 Quinone <=> Protoporphyrin + 3 Hydroquinone (R09489, EC 1.3.5.3). Catalysed by menaquinone-dependent protoporphyrinogen oxidase: EcolC_4160.
Step 10: Protoporphyrin => Heme. Protoporphyrin + Fe2+ <=> Heme + 2 H+ (R00310, EC 4.98.1.1). Catalysed by protoporphyrin/coproporphyrin ferrochelatase: EcolC_3141.

[Siroheme biosynthesis, glutamyl-tRNA => siroheme (module M00846, complete in this genome)]
Step 1: L-Glutamyl-tRNA(Glu) => (S)-4-Amino-5-oxopentanoate. Reaction R04109 (EcolC_2416), as in step 2 of module M00121.
Step 2: (S)-4-Amino-5-oxopentanoate => 5-Aminolevulinate. Reaction R02272 (EcolC_3505), as in step 3 of module M00121.
Step 3: 5-Aminolevulinate => Porphobilinogen. Reaction R00036 (EcolC_3259), as in step 4 of module M00121.
Step 4: Porphobilinogen => Hydroxymethylbilane. Reaction R00084 (EcolC_4202), as in step 5 of module M00121.
Step 5: Hydroxymethylbilane => Uroporphyrinogen III. Reaction R03165 (EcolC_4203), as in step 6 of module M00121.
Step 6: Uroporphyrinogen III => Precorrin 2. 2 S-Adenosyl-L-methionine + Uroporphyrinogen III <=> 2 S-Adenosyl-L-homocysteine + Precorrin 2 (R03194, EC 2.1.1.107). Catalysed by uroporphyrin-III C-methyltransferase / precorrin-2 dehydrogenase / sirohydrochlorin ferrochelatase: EcolC_0344; uroporphyrin-III C-methyltransferase: EcolC_4204.
Step 7: Precorrin 2 => Sirohydrochlorin. Precorrin 2 + NAD+ <=> Sirohydrochlorin + NADH + H+ (R03947, EC 1.3.1.76). Catalysed by uroporphyrin-III C-methyltransferase / precorrin-2 dehydrogenase / sirohydrochlorin ferrochelatase: EcolC_0344.
Step 8: Sirohydrochlorin => Siroheme. Siroheme + 2 H+ <=> Fe2+ + Sirohydrochlorin (R02864, EC 4.99.1.4). Catalysed by uroporphyrin-III C-methyltransferase / precorrin-2 dehydrogenase / sirohydrochlorin ferrochelatase: EcolC_0344.

[Cobalamin biosynthesis, cobyrinate a,c-diamide => cobalamin (module M00122, partly present)]
Step 1: Cob(II)yrinate a,c diamide => Adenosyl cobyrinate a,c diamide. 2 ATP + 2 Cob(II)yrinate a,c diamide + [Reduced NADPH---hemoprotein reductase] <=> 2 Triphosphate + 2 Adenosyl cobyrinate a,c diamide + [Oxidized NADPH---hemoprotein reductase] (R12184, EC 2.5.1.17). Catalysed by cob(I)alamin adenosyltransferase: EcolC_2358.
Step 2: Adenosyl cobyrinate a,c diamide => Adenosyl cobyrinate hexaamide. Reaction R05225. No gene is listed for this step.
Step 3: Adenosyl cobyrinate hexaamide => Adenosyl cobinamide. Reaction R07302. No gene is listed for this step.
Step 4: Adenosyl cobinamide => Adenosyl cobinamide phosphate. Adenosyl cobinamide + ATP <=> Adenosyl cobinamide phosphate + ADP (R05221, EC 2.7.1.156). Catalysed by adenosylcobinamide kinase / adenosylcobinamide-phosphate guanylyltransferase: EcolC_1635. Alternatively: Adenosyl cobinamide + GTP <=> Adenosyl cobinamide phosphate + GDP (R06558, EC 2.7.1.156). Catalysed by adenosylcobinamide kinase / adenosylcobinamide-phosphate guanylyltransferase: EcolC_1635.
Step 5: Adenosyl cobinamide phosphate => Adenosine-GDP-cobinamide. Adenosyl cobinamide phosphate + GTP <=> Adenosine-GDP-cobinamide + Diphosphate (R05222, EC 2.7.7.62). Catalysed by adenosylcobinamide kinase / adenosylcobinamide-phosphate guanylyltransferase: EcolC_1635.
Step 6: New starting compound: Dimethylbenzimidazole => N1-(5-Phospho-alpha-D-ribosyl)-5,6-dimethylbenzimidazole. Nicotinate D-ribonucleotide + Dimethylbenzimidazole <=> Nicotinate + N1-(5-Phospho-alpha-D-ribosyl)-5,6-dimethylbenzimidazole + H+ (R04148, EC 2.4.2.21). Catalysed by nicotinate-nucleotide--dimethylbenzimidazole phosphoribosyltransferase: EcolC_1637.
Step 7: N1-(5-Phospho-alpha-D-ribosyl)-5,6-dimethylbenzimidazole => alpha-Ribazole. N1-(5-Phospho-alpha-D-ribosyl)-5,6-dimethylbenzimidazole + H2O <=> alpha-Ribazole + Orthophosphate (R04594, EC 3.1.3.73). Catalysed by alpha-ribazole phosphatase: EcolC_3007.
Step 8: Adenosine-GDP-cobinamide + alpha-Ribazole => Cobamide coenzyme. Cobamide coenzyme + GMP <=> Adenosine-GDP-cobinamide + alpha-Ribazole (R05223, EC 2.7.8.26). Catalysed by adenosylcobinamide-GDP ribazoletransferase: EcolC_1636.

[Further reactions]
  Coproporphyrin III => Fe-coproporphyrin III. Fe-coproporphyrin III + 2 H+ <=> Coproporphyrin III + Fe2+ (R11329, EC 4.99.1.9). Catalysed by protoporphyrin/coproporphyrin ferrochelatase: EcolC_3141.
  Cob(I)yrinate a,c diamide => Adenosyl cobyrinate a,c diamide. Cob(I)yrinate a,c diamide + ATP <=> Adenosyl cobyrinate a,c diamide + Triphosphate (R05220, EC 2.5.1.17). Catalysed by cob(I)alamin adenosyltransferase: EcolC_2358.
  Uroporphyrinogen I => Coproporphyrinogen I. Uroporphyrinogen I <=> Coproporphyrinogen I + 4 CO2 (R04972, EC 4.1.1.37). Catalysed by uroporphyrinogen decarboxylase: EcolC_4028.
  Fe2+ => Fe3+. Oxygen + 4 Fe2+ + 4 H+ <=> 4 Fe3+ + 2 H2O (R00078, EC 1.16.3.1). Catalysed by bacterioferritin: EcolC_0377.
  Bilirubin beta-diglucuronide => D-Urobilinogen. Bilirubin beta-diglucuronide + 2 H2O + 3 Reduced acceptor <=> D-Urobilinogen + 2 D-Glucuronate + 3 Acceptor (R04979, EC 3.2.1.31). Catalysed by beta-glucuronidase: EcolC_2013.
  Heme => Heme O. Heme + H2O + trans,trans-Farnesyl diphosphate <=> Heme O + Diphosphate (R07411, EC 2.5.1.141). Catalysed by heme o synthase: EcolC_3205.
  Cob(I)alamin => Cobamide coenzyme. ATP + Cob(I)alamin <=> Triphosphate + Cobamide coenzyme (R01492, EC 2.5.1.154, 2.5.1.17). Catalysed by ethanolamine utilization cobalamin adenosyltransferase: EcolC_1218; cob(I)alamin adenosyltransferase: EcolC_2358.
  Cobinamide => Adenosyl cobinamide. ATP + Cobinamide <=> Triphosphate + Adenosyl cobinamide (R07268, EC 2.5.1.17). Catalysed by cob(I)alamin adenosyltransferase: EcolC_2358.

[Modules complete in this genome]
  Heme biosynthesis, plants and bacteria, glutamate => heme (M00121)
  Siroheme biosynthesis, glutamyl-tRNA => siroheme (M00846)
